coenzyme A biosynthesis I (prokaryotic) in an organism or community that the file does not name
Subsystem of ecoli (jotech/gapseq), a genome-scale metabolic model of an organism or community that the file does not name. It holds 5 reactions and 3 genes.

1. (R)-4'-Phosphopantothenate:L-cysteine ligase (rxn09177_c0), EC 6.3.2.5
   CTP + L-Cysteine + 4-phosphopantothenate => PPi + 2 H+ + CMP + (R)-4'-Phosphopantothenoyl-L-cysteine  (cytosol)
   Genes: NP_418096.4

2. N-[(R)-4'-Phosphopantothenoyl]-L-cysteine carboxy-lyase (rxn02341_c0), EC 4.1.1.36
   H+ + (R)-4'-Phosphopantothenoyl-L-cysteine => CO2 + Phosphopantetheine  (cytosol)
   Genes: NP_418096.4

3. ATP:pantetheine-4'-phosphate adenylyltransferase (rxn02175_c0), EC 2.7.7.3
   ATP + Phosphopantetheine <=> PPi + Dephospho-CoA  (cytosol)
   Genes: NP_418091.1

4. ATP:dephospho-CoA 3'-phosphotransferase (rxn00100_c0), EC 2.7.1.24
   ATP + Dephospho-CoA => H+ + ADP + CoA  (cytosol)
   Genes: NP_414645.1

5. (R)-4'-Phosphopantothenate:L-cysteine ligase (rxn12512_c0), EC 6.3.2.5
   ATP + L-Cysteine + 4-phosphopantothenate => PPi + 2 H+ + AMP + (R)-4'-Phosphopantothenoyl-L-cysteine  (cytosol)
   Genes: NP_418096.4